One subsystem of Limosilactobacillus reuteri KUB-AC5 GSMM (r-kasidit/synbio-tutorial), a genome-scale metabolic model of Limosilactobacillus reuteri: 5 reactions and 6 genes.

reaction | equation | compartment | EC | gene rule | PMID
adenylosuccinate synthetase | L-Aspartate + GTP + IMP => N6-(1,2-Dicarboxyethyl)-AMP + GDP + 2 H+ + Phosphate | cytosol | 6.3.4.4 | AC5u0009GL000394 | -
phosphoribosylaminoimidazole synthetase | ATP + 2-(Formamido)-N1-(5-phospho-D-ribosyl)acetamidine => ADP + 5-amino-1-(5-phospho-D-ribosyl)imidazole + 2 H+ + Phosphate | cytosol | 6.3.3.1 | AC5u0009GL000892 | -
exopolyphosphatase | H2O + Inorganic triphosphate => H+ + Phosphate + Diphosphate | cytosol | 3.6.1.40, 3.6.1.11, 3.6.1.25 | AC5u0009GL000600 or AC5u0009GL000769 or AC5u0009GL000771 | -
guanosine 3'-diphosphate 5'-triphosphate 5'-phosphohydrolase | Guanosine 3'-diphosphate 5'-triphosphate + H2O <=> Guanosine 3',5'-bis(diphosphate) + Phosphate | cytosol | 3.6.1.11, 3.6.1.40 | AC5u0009GL000600 or AC5u0009GL000771 or AC5u0009GL000769 | -
guanosine-3',5'-bis(diphosphate) 3'-diphosphatase | Guanosine 3',5'-bis(diphosphate) + H2O => GDP + Diphosphate | cytosol | 3.1.7.2 | AC5u0009GL000169 | -

Subsystem: purine metabolism